adenine and adenosine salvage III in an organism or community that the file does not name
Subsystem of filtered-Reactions.tbl (DriesClose/Validation-PaRMMoSaHN), a genome-scale metabolic model of an organism or community that the file does not name. It holds 18 reactions and 6 genes.

- Phosphate + Adenosine <-> Adenine + Ribose 1-phosphate in the cytosol. Adenosine:phosphate alpha-D-ribosyltransferase (EC 2.4.2.1), encoded by EGBHEG_10585 or EGBHEG_10700 or EGBHEG_16100.
- PRPP + Adenine -> PPi + H+ + AMP in the cytosol. AMP:diphosphate phospho-D-ribosyltransferase (EC 2.4.2.8), encoded by EGBHEG_21595 or EGBHEG_22605.
- Phosphate + Deoxyadenosine <-> Adenine + deoxyribose-1-phosphate in the cytosol. Deoxyadenosine:orthophosphate ribosyltransferase (EC 2.4.2.1), encoded by EGBHEG_10585 or EGBHEG_10700 or EGBHEG_16100.
- Phosphate + Deoxyguanosine <-> Guanine + deoxyribose-1-phosphate in the cytosol. Deoxyguanosine:orthophosphate ribosyltransferase (EC 2.4.2.1), encoded by EGBHEG_10585 or EGBHEG_10700 or EGBHEG_16100.
- PRPP + Guanine -> PPi + H+ + GMP in the cytosol. GMP:diphosphate 5-phospho-alpha-D-ribosyltransferase (EC 2.4.2.22), encoded by EGBHEG_03315 or EGBHEG_21595 or EGBHEG_22605.
- Phosphate + Guanosine <-> Ribose 1-phosphate + Guanine in the cytosol. guanosine:phosphate alpha-D-ribosyltransferase (EC 2.4.2.1), encoded by EGBHEG_10585 or EGBHEG_10700 or EGBHEG_16100.
- Phosphate + Inosine <-> Ribose 1-phosphate + HYXN in the cytosol. inosine:phosphate alpha-D-ribosyltransferase (EC 2.4.2.1), encoded by EGBHEG_10585 or EGBHEG_10700 or EGBHEG_16100.
- PRPP + HYXN -> PPi + H+ + IMP in the cytosol. IMP:diphosphate phospho-D-ribosyltransferase (EC 2.4.2.8), encoded by EGBHEG_22605.
- Phosphate + Deoxyinosine <-> HYXN + deoxyribose-1-phosphate in the cytosol. Deoxyinosine:orthophosphate ribosyltransferase (EC 2.4.2.1), encoded by EGBHEG_10585 or EGBHEG_10700 or EGBHEG_16100.
- Phosphate + Deoxyuridine <-> Uracil + deoxyribose-1-phosphate in the cytosol. deoxyuridine:orthophosphate 2-deoxy-D-ribosyltransferase (EC 2.4.2.1), encoded by EGBHEG_10585 or EGBHEG_10700 or EGBHEG_16100.
- Phosphate + Nebularine <-> Ribose 1-phosphate + Purine in the cytosol. purine-nucleoside:phosphate ribosyltransferase (EC 2.4.2.1), encoded by EGBHEG_10585 or EGBHEG_10700 or EGBHEG_16100.
- Phosphate + N-Ribosylnicotinamide -> H+ + Ribose 1-phosphate + Nicotinamide in the cytosol. N-Ribosylnicotinamide:orthophosphate ribosyltransferase (EC 2.4.2.1), encoded by EGBHEG_10585 or EGBHEG_10700 or EGBHEG_16100.
- Phosphate + Nicotinate D-ribonucleoside -> H+ + Ribose 1-phosphate + Niacin in the cytosol. Nicotinate D-ribonucleoside:orthophosphate ribosyltransferase (EC 2.4.2.1), encoded by EGBHEG_10585 or EGBHEG_10700 or EGBHEG_16100.
- Phosphate + Xanthosine -> Ribose 1-phosphate + XAN in the cytosol. Xanthosine:orthophosphate ribosyltransferase (EC 2.4.2.1), encoded by EGBHEG_10585 or EGBHEG_10700 or EGBHEG_16100.
- PRPP + XAN -> PPi + H+ + XMP in the cytosol. XMP:pyrophosphate phosphoribosyltransferase (EC 2.4.2.22), encoded by EGBHEG_03315 or EGBHEG_22605.
- PRPP + Mercaptopurine <-> PPi + 6-Thioinosine 5'-monophosphate in the cytosol. 6-thioinosine 5'-monophosphate:diphosphate phospho-D-ribosyltransferase (EC 2.4.2.8), encoded by EGBHEG_22605.
- PRPP + 6-Methylmercaptopurine -> PPi + 6-Methylthioinosine-5'-monophosphate in the cytosol. 6-methylthiopurine 5'-monophosphate ribonucleotide:diphosphate phospho-D-ribosyltransferase (EC 2.4.2.8), encoded by EGBHEG_22605.
- PRPP + Thioguanine <-> PPi + 6-Thioguanosine monophosphate in the cytosol. 6-thioguanosine monophosphate:diphosphate phospho-D-ribosyltransferase (EC 2.4.2.8), encoded by EGBHEG_22605.